Nicotinate and nicotinamide metabolism in Acidithiobacillus ferrivorans SS3
Subsystem of Path2Models BMID000000141132, a genome-scale metabolic model of Acidithiobacillus ferrivorans SS3. It holds 11 reactions and 12 genes.
The model assigns no subsystems; reactions are grouped by the KEGG pathway of their KEGG reaction, so a group may be only a fragment of its pathway. Arrows are two-way because the pipeline did not curate directions.

- H(+) + hydrogen peroxide + Iminoaspartate <-> dioxygen + L-aspartate(1-) in the intracellular. L-aspartate:oxygen oxidoreductase (EC 1.4.3.16), encoded by Acife_1766 or MetaCyc_GH39_1794_MONOMER. KEGG R00481.
- H(+) + H(+) + Iminoaspartate + NADPH <-> L-aspartate(1-) + NADP(+) in the intracellular. L-aspartate:NADP+ oxidoreductase (deaminating) (EC 1.4.1.21), encoded by Acife_1766. KEGG R07407.
- H(+) + H(+) + NADH(2-) + Iminoaspartate <-> L-aspartate(1-) + NAD(+) in the intracellular. L-aspartate:NAD+ oxidoreductase (deaminating) (EC 1.4.1.21), encoded by Acife_1766. KEGG R07410.
- H2O + ATP + deamido-NAD(2-) + L-glutamine zwitterion <-> H(+) + diphosphate(3-) + AMP + NAD(+) + L-glutamate in the intracellular. Deamido-NAD+:L-glutamine amido-ligase (AMP-forming) (EC 6.3.1.5, 6.3.5.1), encoded by Acife_0631 or MetaCyc_GH39_639_MONOMER. KEGG R00257.
- H(+) + ATP + beta-nicotinamide D-ribonucleotide <-> diphosphate(3-) + NAD(+) in the intracellular. ATP:nicotinamide-nucleotide adenylyltransferase (EC 2.7.7.1, 2.7.7.18), encoded by Acife_0094. KEGG R00137.
- H(+) + NADP(+) + ADP <-> ATP + NAD(+) in the intracellular. ATP:NAD+ 2'-phosphotransferase (EC 2.7.1.23), encoded by Acife_0686 or MetaCyc_GH39_694_MONOMER. KEGG R00104.
- H(+) + diphosphate(3-) + AMP + NAD(+) <-> NH4(+) + ATP + deamido-NAD(2-) in the intracellular. deamido-NAD+:ammonia ligase (AMP-forming) (EC 6.3.1.5, 6.3.5.1), encoded by Acife_0631 or MetaCyc_GH39_639_MONOMER. KEGG R00189.
- H(+) + nicotinate beta-D-ribonucleotide + ATP <-> diphosphate(3-) + deamido-NAD(2-) in the intracellular. ATP:nicotinamide-nucleotide adenylyltransferase (EC 2.7.7.1, 2.7.7.18), encoded by Acife_0094 or MetaCyc_GH39_96_MONOMER. KEGG R03005.
- 2 H(+) + 5-phosphoribosyl diphosphate + quinolinate(2-) <-> diphosphate(3-) + CO(2) + nicotinate beta-D-ribonucleotide in the intracellular. Nicotinate-nucleotide:pyrophosphate phosphoribosyltransferase (carboxylating) (EC 2.4.2.19), encoded by Acife_1212 or MetaCyc_GH39_1224_MONOMER. KEGG R03348.
- NADPH + NAD(+) <-> NADH(2-) + NADP(+) in the intracellular. NADPH:NAD+ oxidoreductase (EC 1.6.1.1, 1.6.1.2), encoded by Acife_0686. KEGG R00112.
- Iminoaspartate + glycerone phosphate <-> 2 H2O + quinolinate(2-) + phosphate in the intracellular. glycerone phosphate:iminosuccinate alkyltransferase (cyclizing) (EC 2.5.1.72), encoded by Acife_0146 or MetaCyc_GH39_148_MONOMER. KEGG R04292.

Genes: Acife_1766, MetaCyc_GH39_1794_MONOMER, Acife_0146, MetaCyc_GH39_148_MONOMER, Acife_1212, MetaCyc_GH39_1224_MONOMER, Acife_0094, MetaCyc_GH39_96_MONOMER, Acife_0631, MetaCyc_GH39_639_MONOMER, Acife_0686, MetaCyc_GH39_694_MONOMER